Lactobacillus reuteri MM4-1A (opencobra/cobratoolbox): Nucleotide interconversion
Organism: Limosilactobacillus reuteri MM4-1A
65 reactions and 30 genes.

1. Adenylate Kinase, EC 2.7.4.3
   AMP + ATP <-> 2 ADP  (cytosol)
   Genes: 548485.3.peg.803

2. Adentylate Kinase (GTP), EC 2.7.4.10, 2.7.4.4
   AMP + GTP <-> ADP + GDP  (cytosol)
   Genes: 548485.3.peg.803

3. ADPribose Diphosphatase, EC 3.6.1.13
   ADPribose + H2O -> AMP + 2 H+ + alpha-D-Ribose 5-phosphate  (cytosol)
   Genes: 548485.3.peg.994

4. 3, 5-Bisphosphate Nucleotidase, EC 3.1.3.7, 3.1.3.97
   H2O + adenosine 3,5-bismonophosphate(4-) -> AMP + phosphate  (cytosol)

5. ATPcytidine 5-Phosphotransferase, EC 2.7.1.213, 2.7.1.48
   ATP + Cytidine -> ADP + CMP + H+  (cytosol)
   Genes: 548485.3.peg.1471

6. cytidine kinase (GTP), EC 2.7.1.213, 2.7.1.48
   Cytidine + GTP -> CMP + GDP + H+  (cytosol)
   Genes: 548485.3.peg.1471

7. Cytidylate Kinase (CMP), EC 2.7.4.14, 2.7.4.25
   ATP + CMP <-> ADP + CDP  (cytosol)
   Genes: 548485.3.peg.1151

8. adenylate kinase (CTP)
   AMP + CTP <-> ADP + CDP  (cytosol)
   Genes: 548485.3.peg.803

9. Nucleoside-Diphosphate Kinase (ATP:CDP), EC 2.7.4.6
   ATP + CDP <-> ADP + CTP  (cytosol)
   Genes: 548485.3.peg.1388

10. ribonucleoside-triphosphate reductase (CTP), EC 1.17.4.2
   CTP + Reduced thioredoxin -> dCTP + H2O + Oxidized thioredoxin  (cytosol)
   Genes: 548485.3.peg.1551

11. adenylate kinase (dCTP)
   AMP + dCTP <-> ADP + dCDP  (cytosol)
   Genes: 548485.3.peg.803

12. Cytidylate Kinase (dCMP), EC 2.7.4.13, 2.7.4.14, 2.7.4.25
   ATP + dCMP <-> ADP + dCDP  (cytosol)
   Genes: 548485.3.peg.1151

13. Nucleoside-Diphosphate Kinase (ATP:dCDP), EC 2.7.4.6
   ATP + dCDP <-> ADP + dCTP  (cytosol)
   Genes: 548485.3.peg.1388

14. Ribonucleoside-Diphosphate Reductase (CDP), EC 1.17.4.1
   CDP + Reduced thioredoxin -> dCDP + H2O + Oxidized thioredoxin  (cytosol)
   Genes: (548485.3.peg.1267 and 548485.3.peg.1692 and 548485.3.peg.1693) or (548485.3.peg.1692 and 548485.3.peg.1693 and 548485.3.peg.78)

15. Deoxyuridine Kinase (ATP:Deoxyuridine), EC 2.7.1.145, 2.7.1.21
   ATP + Deoxyuridine -> ADP + dUMP + H+  (cytosol)
   Genes: 548485.3.peg.627

16. Thymidylate Synthase, EC 2.1.1.45
   dUMP + 5,10-Methylenetetrahydrofolate -> 7,8-Dihydrofolate + dTMP  (cytosol)
   Genes: 548485.3.peg.1158

17. DTMP Kinase, EC 2.7.4.12, 2.7.4.13, 2.7.4.9
   ATP + dTMP -> ADP + dTDP  (cytosol)
   Genes: 548485.3.peg.1685

18. adenylate kinase (dTTP)
   AMP + dTTP <-> ADP + dTDP  (cytosol)
   Genes: 548485.3.peg.803

19. Nucleoside-Diphosphate Kinase (ATP:dTDP), EC 2.7.4.6
   ATP + dTDP <-> ADP + dTTP  (cytosol)
   Genes: 548485.3.peg.1388

20. Nucleoside triphosphate pyrophosphorylase (dttp), EC 3.6.1.19, 3.6.1.9
   dTTP + H2O -> dTMP + H+ + Diphosphate  (cytosol)

21. ATP:dUMP Phosphotransferase
   ATP + dUMP <-> ADP + dUDP  (cytosol)
   Genes: 548485.3.peg.1076

22. adenylate kinase (dUTP)
   AMP + dUTP <-> ADP + dUDP  (cytosol)
   Genes: 548485.3.peg.803

23. Nucleoside-Diphosphate Kinase (ATP:dUDP), EC 2.7.4.6
   ATP + dUDP <-> ADP + dUTP  (cytosol)
   Genes: 548485.3.peg.1388

24. Deoxyuridine Phosphorylase, EC 2.4.2.1, 2.4.2.2, 2.4.2.3
   Deoxyuridine + phosphate <-> 2-Deoxy-D-ribose 1-phosphate + uracil  (cytosol)
   Genes: 548485.3.peg.35 and 548485.3.peg.36

25. Inosine hydrolase, EC 3.2.2.1, 3.2.2.2, 3.2.2.8
   H2O + Inosine -> Hypoxanthine + D-ribose  (cytosol)
   Genes: 548485.3.peg.1219 or 548485.3.peg.181 or 548485.3.peg.48

26. Nucleoside-Diphosphate Kinase (ATP:GDP), EC 2.7.4.6
   ATP + GDP <-> ADP + GTP  (cytosol)
   Genes: 548485.3.peg.1388

27. Nucleoside-Diphosphate Kinase (ATP:UDP), EC 2.7.4.6
   ATP + UDP <-> ADP + UTP  (cytosol)
   Genes: 548485.3.peg.1388

28. CTP Synthase (NH3), EC 6.3.4.2
   ATP + Ammonium + UTP -> ADP + CTP + 2 H+ + phosphate  (cytosol)
   Genes: 548485.3.peg.1415

29. UTPcytidine 5-phosphotransferase
   Cytidine + UTP -> CMP + H+ + UDP  (cytosol)
   Genes: 548485.3.peg.1471

30. ribonucleoside-triphosphate reductase (UTP), EC 1.17.4.2
   Reduced thioredoxin + UTP -> dUTP + H2O + Oxidized thioredoxin  (cytosol)
   Genes: 548485.3.peg.1551

31. Uridine triphosphate:AMP phosphotransferase
   AMP + UTP <-> ADP + UDP  (cytosol)
   Genes: 548485.3.peg.803

32. 5-Nucleotidase (AMP), EC 3.1.3.5
   AMP + H2O -> Adenosine + phosphate  (cytosol)
   Genes: 548485.3.peg.964

33. Purine-Nucleoside Phosphorylase (Adenosine), EC 2.4.2.1
   Adenosine + phosphate <-> Adenine + alpha-D-Ribose 1-phosphate  (cytosol)
   Genes: 548485.3.peg.35

34. Purine-Nucleoside Phosphorylase (Xanthosine), EC 2.4.2.-, 2.4.2.1
   phosphate + xanthosine <-> alpha-D-Ribose 1-phosphate + Xanthine  (cytosol)
   Genes: 548485.3.peg.35

35. Ribonucleoside-Diphosphate Reductase (ADP), EC 1.17.4.1
   ADP + Reduced thioredoxin -> dADP + H2O + Oxidized thioredoxin  (cytosol)
   Genes: (548485.3.peg.1267 and 548485.3.peg.1692 and 548485.3.peg.1693) or (548485.3.peg.1692 and 548485.3.peg.1693 and 548485.3.peg.78)

36. adenylate kinase (dATP)
   AMP + dATP <-> ADP + dADP  (cytosol)
   Genes: 548485.3.peg.803

37. guanylate kinase (GMPdATP), EC 2.7.4.8
   dATP + GMP <-> dADP + GDP  (cytosol)
   Genes: 548485.3.peg.1512 or 548485.3.peg.201

38. Nucleoside-Diphosphate Kinase (ATP:dADP), EC 2.7.4.6
   ATP + dADP <-> ADP + dATP  (cytosol)
   Genes: 548485.3.peg.1388

39. ATP:AMP Phosphotransferase Ec:2.7.4.11
   ATP + dAMP(2-) <-> ADP + dADP  (cytosol)
   Genes: 548485.3.peg.803

40. Ribonucleoside-Diphosphate Reductase (GDP), EC 1.17.4.1
   GDP + Reduced thioredoxin -> dGDP + H2O + Oxidized thioredoxin  (cytosol)
   Genes: (548485.3.peg.1267 and 548485.3.peg.1692 and 548485.3.peg.1693) or (548485.3.peg.1692 and 548485.3.peg.1693 and 548485.3.peg.78)

41. adenylate kinase (dGTP)
   AMP + dGTP <-> ADP + dGDP  (cytosol)
   Genes: 548485.3.peg.803

42. Deoxyguanylate Kinase (dGMP:ATP), EC 2.7.4.12, 2.7.4.13, 2.7.4.8
   ATP + dGMP <-> ADP + dGDP  (cytosol)
   Genes: 548485.3.peg.1512 or 548485.3.peg.201

43. Nucleoside-Diphosphate Kinase (ATP:dGDP), EC 2.7.4.6
   ATP + dGDP <-> ADP + dGTP  (cytosol)
   Genes: 548485.3.peg.1388

44. Nucleoside triphosphate tripolyhydrolase, EC 3.1.5.1
   dGTP + H2O -> Deoxyguanosine + triphosphate(5-)  (cytosol)
   Genes: 548485.3.peg.1411

45. ATP:Deoxyguanosine 5-Phosphotransferase
   ATP + Deoxyguanosine -> ADP + dGMP + H+  (cytosol)
   Genes: 548485.3.peg.1579 or 548485.3.peg.767

46. 5-Nucleotidase (dGMP), EC 3.1.3.5, 3.1.3.89
   dGMP + H2O -> Deoxyguanosine + phosphate  (cytosol)
   Genes: 548485.3.peg.964

47. adenylate kinase (Inorganic triphosphate), EC 2.7.4.3
   AMP + triphosphate(5-) <-> ADP + Diphosphate  (cytosol)
   Genes: 548485.3.peg.803

48. Ribonucleoside-Diphosphate Reductase (UDP), EC 1.17.4.1
   Reduced thioredoxin + UDP -> dUDP + H2O + Oxidized thioredoxin  (cytosol)
   Genes: (548485.3.peg.1267 and 548485.3.peg.1692 and 548485.3.peg.1693) or (548485.3.peg.1692 and 548485.3.peg.1693 and 548485.3.peg.78)

49. ribonucleoside-triphosphate reductase (ATP), EC 1.17.4.2
   ATP + Reduced thioredoxin -> dATP + H2O + Oxidized thioredoxin  (cytosol)
   Genes: 548485.3.peg.1551

50. ribonucleoside-triphosphate reductase (GTP), EC 1.17.4.2
   GTP + Reduced thioredoxin -> dGTP + H2O + Oxidized thioredoxin  (cytosol)
   Genes: 548485.3.peg.1551

51. Thymidine Kinase (ATP:Thymidine), EC 2.7.1.145, 2.7.1.21
   ATP + Thymidine -> ADP + dTMP + H+  (cytosol)
   Genes: 548485.3.peg.627

52. UMP Kinase, EC 2.7.4.14, 2.7.4.22, 2.7.4.4
   ATP + UMP <-> ADP + UDP  (cytosol)
   Genes: 548485.3.peg.1076

53. Adenylosuccinate Synthase, EC 6.3.4.4
   L-aspartate(1-) + GTP + IMP -> N6-(1,2-Dicarboxyethyl)-AMP + GDP + 2 H+ + phosphate  (cytosol)
   Genes: 548485.3.peg.272

54. ITPcytidine 5-phosphotransferase
   Cytidine + ITP(3-) -> CMP + H+ + IDP(3-)  (cytosol)
   Genes: 548485.3.peg.1151

55. Nucleoside-Diphosphate Kinase (ATP:IDP), EC 2.7.4.6
   ATP + IDP(3-) <-> ADP + ITP(3-)  (cytosol)
   Genes: 548485.3.peg.1388

56. Deoxyadenosine Kinase, EC 2.7.1.145, 2.7.1.74, 2.7.1.76
   ATP + 2-deoxyadenosine -> ADP + dAMP(2-) + H+  (cytosol)
   Genes: 548485.3.peg.1579 or 548485.3.peg.767

57. 5-Nucleotidase (dAMP), EC 3.1.3.5, 3.1.3.89
   dAMP(2-) + H2O -> 2-deoxyadenosine + phosphate  (cytosol)
   Genes: 548485.3.peg.964

58. Guanylate Kinase (GMP:ATP), EC 2.7.4.8
   ATP + GMP <-> ADP + GDP  (cytosol)
   Genes: 548485.3.peg.1512 or 548485.3.peg.201

59. GMP Reductase, EC 1.7.1.7
   GMP + 2 H+ + NADPH -> IMP + NADP+ + Ammonium  (cytosol)
   Genes: 548485.3.peg.273

60. IMP Dehydrogenase, EC 1.1.1.205
   H2O + IMP + NAD+ -> H+ + NADH + Xanthosine 5-phosphate  (cytosol)
   Genes: 548485.3.peg.33

61. GMP Synthase, EC 6.3.5.2
   ATP + L-glutamine + H2O + Xanthosine 5-phosphate -> AMP + L-glutamate(1-) + GMP + 2 H+ + Diphosphate  (cytosol)
   Genes: 548485.3.peg.219

62. 5-Nucleotidase (GMP), EC 3.1.3.5
   GMP + H2O -> Guanosine + phosphate  (cytosol)
   Genes: 548485.3.peg.964

63. Guanosine ribohydrolase, EC 3.2.2.1, 3.2.2.8
   Guanosine + H2O -> Guanine + D-ribose  (cytosol)
   Genes: 548485.3.peg.1219 or 548485.3.peg.181 or 548485.3.peg.48

64. 5-Nucleotidase (XMP), EC 3.1.3.5
   H2O + Xanthosine 5-phosphate -> phosphate + xanthosine  (cytosol)
   Genes: 548485.3.peg.964

65. Xanthosine hydrolase, EC 3.2.2.1
   H2O + xanthosine -> D-ribose + Xanthine  (cytosol)
   Genes: 548485.3.peg.1219 or 548485.3.peg.181 or 548485.3.peg.48